Cardiolipin Biosynthesis CL(i-12:0/i-13:0/18:2(9Z,11Z)/a-25:0)[rac] (SMP0495639)

Organism: Mus musculus
Category: Metabolite Pathway / Metabolic

Description
Cardiolipin (CL) is an important component of the inner mitochondrial membrane where it constitutes about 20% of the total lipid composition. It is essential for the optimal function of numerous enzymes that are involved in mitochondrial energy metabolism (Wikipedia). Cardiolipin biosynthesis occurs mainly in the mitochondria, but there also exists an alternative synthesis route for CDP-diacylglycerol that takes place in the endoplasmic reticulum. This second route may supplement this pathway. All membrane-localized enzymes are coloured dark green in the image. First, dihydroxyacetone phosphate (or glycerone phosphate) from glycolysis is used by the cytosolic enzyme glycerol-3-phosphate dehydrogenase [NAD(+)] to synthesize sn-glycerol 3-phosphate. Second, the mitochondrial outer membrane enzyme glycerol-3-phosphate acyltransferase esterifies an acyl-group to the sn-1 position of sn-glycerol 3-phosphate to form 1-acyl-sn-glycerol 3-phosphate (lysophosphatidic acid or LPA). Third, the enzyme 1-acyl-sn-glycerol-3-phosphate acyltransferase converts LPA into phosphatidic acid (PA or 1,2-diacyl-sn-glycerol 3-phosphate) by esterifying an acyl-group to the sn-2 position of the glycerol backbone. PA is then transferred to the inner mitochondrial membrane to continue cardiolipin synthesis. Fourth, magnesium-dependent phosphatidate cytidylyltransferase catalyzes the conversion of PA into CDP-diacylglycerol. Fifth, CDP-diacylglycerol--glycerol-3-phosphate 3-phosphatidyltransferase synthesizes phosphatidylglycerophosphate (PGP). Sixth, phosphatidylglycerophosphatase and protein-tyrosine phosphatase dephosphorylates PGP to form phosphatidylglycerol (PG). Last, cardiolipin synthase catalyzes the synthesis of cardiolipin by transferring a phosphatidyl group from a second CDP-diacylglycerol to PG. It requires a divalent metal cation cofactor.

Proteins
Glycerol-3-phosphate dehydrogenase [NAD(+)], cytoplasmic (Gpd1, P13707); Glycerol-3-phosphate dehydrogenase [NAD(+)], cytoplasmic (Gpd1, Q5DTS5); 1-Acyl-sn-glycerol-3-phosphate acyltransferase epsilon (Agpat5, Q9D1E8); 1-acyl-sn-glycerol-3-phosphate acyltransferase epsilon (Agpat5, Q8CGN6); Phosphatidate cytidylyltransferase 2 (Cds2, Q99L43); Phosphatidate cytidylyltransferase 2 (Cds2, Q6NSU1); CDP-diacylglycerol--glycerol-3-phosphate 3-phosphatidyltransferase, mitochondrial (Pgs1, Q8BHF7); CDP-diacylglycerol--glycerol-3-phosphate 3-phosphatidyltransferase, mitochondrial (Pgs1, Q8R4R7); Phosphatidylglycerophosphatase and protein-tyrosine phosphatase 1 (Ptpmt1, Q66GT5); Phosphatidylglycerophosphatase and protein-tyrosine phosphatase 1 (Ptpmt1, Q9D622); Glycerol-3-phosphate acyltransferase; Cardiolipin synthase

Genes in the diagram
Gpam, Crls1

Metabolites
CDP-DG(18:2(9Z,11Z)/a-25:0); CDP-DG(i-12:0/i-13:0); Coenzyme A; Cytidine monophosphate; Cytidine triphosphate; Dihydroxyacetone phosphate; Glycerol 3-phosphate; Hydrogen Ion; Isododecanoyl-CoA; Isotridecanoyl-CoA; LysoPA(i-12:0/0:0); NAD; NADH; PA(i-12:0/i-13:0); PG(16:0/16:0); PGP(i-12:0/i-13:0); Phosphate; Pyrophosphate; Water

Reactions among these elements
1. Dihydroxyacetone phosphate + NADH => Glycerol 3-phosphate + NAD; catalyst: Glycerol-3-phosphate dehydrogenase [NAD(+)], cytoplasmic (Gpd1)
2. Isododecanoyl-CoA + Glycerol 3-phosphate => Coenzyme A + LysoPA(i-12:0/0:0); catalyst: Glycerol-3-phosphate acyltransferase
3. LysoPA(i-12:0/0:0) + Isotridecanoyl-CoA => PA(i-12:0/i-13:0) + Coenzyme A; catalyst: 1-Acyl-sn-glycerol-3-phosphate acyltransferase epsilon
4. Cytidine triphosphate + PA(i-12:0/i-13:0) => Pyrophosphate + CDP-DG(i-12:0/i-13:0); catalyst: Phosphatidate cytidylyltransferase 2
5. CDP-DG(i-12:0/i-13:0) + Glycerol 3-phosphate => PGP(i-12:0/i-13:0) + Cytidine monophosphate; catalyst: CDP-diacylglycerol--glycerol-3-phosphate 3-phosphatidyltransferase, mitochondrial

References
PMID 3027100, PMID 3755721, PMID 3015943, PMID 1721057, PMID 16682971, PMID 16141072